AGORA2 Salmonella enterica subsp enterica serovar Pomona str ATCC 10729: Beta-alanine metabolism
Organism: Salmonella enterica subsp enterica serovar Pomona str ATCC 10729
9 reactions and 15 genes.

reaction | equation | compartment | EC | gene rule | PMID
ABUTD: Aminobutyraldehyde Dehydrogenase | 4-Aminobutanal + H2O + NAD+ -> 4-Aminobutanoate + 2 H+ + NADH | cytosol | 1.2.1.-, 1.2.1.19, 1.2.1.3 | (WP_000153505.1 or WP_000183988.1 or SEEPO729_RS03585) or SEEPO729_RS11040 or (SEEPO729_RS01480 or WP_000799940.1 or WP_001289141.1) | -
ABUTR: 4-Aminobutyraldehyde:nad[c]+ oxidoreductase | 4-Aminobutanal + H2O + NADP+ <-> 4-Aminobutanoate + 2 H+ + NADPH | cytosol | 1.2.1.3 | WP_000183988.1 or SEEPO729_RS03585 or WP_000153505.1 | -
AMAMTi: 3-Aminopropanoate:2-oxoglutarate aminotransferase, irreversible | L-glutamate + 3-oxopropanoate -> 2-Oxoglutarate + beta-alanine | cytosol | 2.6.1.19, 2.6.1.55 | WP_000612084.1 | -
BAMHH: beta-Alanyl-N(pai)-methyl-L-histidine hydrolase | Anserine + H2O <-> 3-Methylhistidine + beta-alanine | cytosol | - | WP_000444529.1 | -
CEBALAOR: N-(D-1-carboxyethyl)-beta-alanine:NAD+ oxidoreductase(beta-alanine-forming) | beta-Alanopine + H2O + NAD+ <-> beta-alanine + H+ + NADH + Pyruvate | cytosol | - | SEEPO729_RS18485 | -
NABALAAH: N-Acetyl-beta-alanine amidohydrolase | H2O + N-Acetyl-beta-alanine <-> Acetate + beta-alanine | cytosol | - | SEEPO729_RS15430 or WP_000271193.1 | -
ASP1DC: Aspartate 1-Decarboxylase | L-aspartate + H+ -> beta-alanine + CO2 | cytosol | 4.1.1.11, 4.1.1.15 | 941188.3.30.peg | -
BACOAAL: beta-Alanyl-CoA cmmonia-lyase | beta-Alanyl-CoA <-> H+ + Ammonium + acryloyl-CoA(4-) | cytosol | - | SEEPO729_RS21410 or WP_001230056.1 | -
BAMPPALDOX: Beta-Aminopropion Aldehyde:NAD+ Oxidoreductase | beta-Aminopropion aldehyde + H2O + NAD+ -> beta-alanine + 2 H+ + NADH | cytosol | - | WP_000153505.1 or WP_000183988.1 or SEEPO729_RS03585 | -